De Novo Triacylglycerol Biosynthesis TG(a-21:0/i-24:0/i-22:0) (SMP0038733, PW039637)

Organism: Homo sapiens
Category: Metabolic

Description:
A triglyceride (TG, triacylglycerol, TAG, or triacylglyceride) is an ester derived from glycerol and three fatty acids. Triglycerides are the main constituents of body fat in humans and other animals, as well as vegetable fat. They are also present in the blood to enable the bidirectional transference of adipose fat and blood glucose from the liver, and are a major component of human skin oils. (Wikipedia) De novo biosynthesis of triglycerides is also known as the phosphatidic acid pathway, and it is mainly associated with the liver and adipose tissue. All membrane-localized enzymes are coloured dark green in the image. First, dihydroxyacetone phosphate (or glycerone phosphate) from glycolysis is used by the cytosolic enzyme glycerol-3-phosphate dehydrogenase [NAD(+)] to synthesize sn-glycerol 3-phosphate. Second, the mitochondrial outer membrane enzyme glycerol-3-phosphate acyltransferase esterifies an acyl-group to the sn-1 position of sn-glycerol 3-phosphate to form 1-acyl-sn-glycerol 3-phosphate (lysophosphatidic acid or LPA). The next three steps are localized to the endoplasmic reticulum membrane. The enzyme 1-acyl-sn-glycerol-3-phosphate acyltransferase converts LPA into phosphatidic acid (1,2-diacyl-sn-glycerol 3-phosphate) by esterifying an acyl-group to the sn-2 position of the glycerol backbone. Next, magnesium-dependent phosphatidate phosphatase catalyzes the conversion of phosphatidic acid into diacylglycerol. Last, the enzyme diacylglycerol O-acyltransferase synthesizes triacylglycerol from diacylglycerol and a fatty acyl-CoA.

Reactions:
1. NADH + Dihydroxyacetone phosphate + Hydrogen Ion => NAD + Glycerol 3-phosphate; catalysed by Glycerol-3-phosphate dehydrogenase [NAD(+)], cytoplasmic (GPD1)
2. Anteisoheneicosanoyl-CoA + Glycerol 3-phosphate => Coenzyme A + LPA(a-21:0/0:0); catalysed by Glycerol-3-phosphate acyltransferase 1, mitochondrial (GPAM)
3. Isotetracosanoyl-CoA + LPA(a-21:0/0:0) => Coenzyme A + PA(a-21:0/i-24:0); catalysed by 1-acyl-sn-glycerol-3-phosphate acyltransferase alpha (AGPAT1)
4. Water + PA(a-21:0/i-24:0) => DG(a-21:0/i-24:0/0:0) + Phosphate; catalysed by Phosphatidate phosphatase LPIN1 (LPIN1)
5. DG(a-21:0/i-24:0/0:0) + Isodocosanoyl-CoA => TG(a-21:0/i-24:0/i-22:0) + Coenzyme A; catalysed by Diacylglycerol O-acyltransferase 1 (DGAT1)

Linked pathways:
Glycolysis via Dihydroxyacetone phosphate

Proteins:
Glycerol-3-phosphate acyltransferase 1, mitochondrial (GPAM, Q9HCL2); Glycerol-3-phosphate dehydrogenase [NAD(+)], cytoplasmic (GPD1, P21695); 1-acyl-sn-glycerol-3-phosphate acyltransferase alpha (AGPAT1, Q99943); Diacylglycerol O-acyltransferase 1 (DGAT1, O75907); Phosphatidate phosphatase LPIN1 (LPIN1, Q14693)

Metabolites:
Anteisoheneicosanoyl-CoA; Coenzyme A; DG(a-21:0/i-24:0/0:0); Dihydroxyacetone phosphate; Glycerol 3-phosphate; Hydrogen Ion; Isodocosanoyl-CoA; Isotetracosanoyl-CoA; LPA(a-21:0/0:0); NAD; NADH; PA(a-21:0/i-24:0); Phosphate; TG(a-21:0/i-24:0/i-22:0); Water

References:
PMID 18238778, PMID 21873652, PMID 16214399, PMID 8944226, PMID 24549054, PMID 7772607, PMID 14702039, PMID 17974005